Pathway: Cysteine and methionine metabolism - Treponema pallidum subsp. pallidum Chicago
KEGG pathway tph00270
Organism: Treponema pallidum subsp. pallidum Chicago (Prokaryotes > Bacteria > Spirochaetota > Treponema)
Genes are placed on KEGG's reference pathway by orthology. The organism may not use every step.
Class: Metabolism > Amino acid metabolism

## Reactions
  L-Methionine => S-Adenosyl-L-methionine. Orthophosphate + Diphosphate + S-Adenosyl-L-methionine <=> ATP + L-Methionine + H2O (R00177, EC 2.5.1.6). Catalysed by S-adenosylmethionine synthetase: metK (TPChic_0794).
  3-Sulfino-L-alanine => 3-Sulfinylpyruvate. 3-Sulfino-L-alanine + 2-Oxoglutarate <=> 3-Sulfinylpyruvate + L-Glutamate (R02619, EC 2.6.1.1). Catalysed by aspartate aminotransferase: TPChic_0223.
  L-Cysteine <=> Mercaptopyruvate. L-Cysteine + 2-Oxoglutarate <=> Mercaptopyruvate + Glutamate (R00896, EC 2.6.1.1). Catalysed by aspartate aminotransferase: TPChic_0223.
  L-Cysteate <=> 3-Sulfopyruvate. L-Cysteate + 2-Oxoglutarate <=> 3-Sulfopyruvate + L-Glutamate (R02433, EC 2.6.1.1). Catalysed by aspartate aminotransferase: TPChic_0223.
